blankName (QuantitativeBiology/ai-hackathon-humangem): Bile acid biosynthesis (part 1 of 2)
Organism: Homo sapiens
256 reactions and 94 genes.

reaction | equation | compartment | EC | gene rule | PMID
cholesterol,NADPH-hemoprotein reductase:oxygen oxidoreductase (7alpha-hydroxylating) | cholesterol + H+ + NADPH + O2 -> 7alpha-hydroxycholesterol + H2O + NADP+ | endoplasmic reticulum | 1.14.13.17 | CYP7A1 | 1591235, 2106520, 7288293
7alpha-Hydroxycholesterol:NAD+ 3-oxidoreductase | 7alpha-hydroxycholesterol + NAD+ -> 7alpha-hydroxycholest-4-en-3-one + H+ + NADH | endoplasmic reticulum | 1.1.1.181 | HSD3B7 | -
7alpha-hydroxycholest-4-en-3-one,[reduced NADPH---hemoprotein reductase]:oxygen oxidoreductase (12alpha-hydroxylating) | 7alpha-hydroxycholest-4-en-3-one + H+ + NADPH + O2 -> 7alpha,12alpha-dihydroxycholest-4-en-3-one + H2O + NADP+ | endoplasmic reticulum | 1.14.13.95 | CYP8B1 | 1591235, 6806291
MAR01590 | 7alpha-hydroxycholest-4-en-3-one + H+ + NADH + O2 -> 7alpha,12alpha-dihydroxycholest-4-en-3-one + H2O + NAD+ | endoplasmic reticulum | 1.14.13.95 | CYP8B1 | -
Cholest-5-Ene-3Beta, 7Alpha-Diol:NAD+ 3-Oxidoreductase Bile Acid Biosynthesis | 25-hydroxycholesterol + NADP+ <-> 7alpha-hydroxycholest-4-en-3-one + H+ + NADPH | endoplasmic reticulum | 1.1.1.181 | HSD3B7 | 12679481
Cholest-5-ene-3beta,7alpha-diol:NAD+ 3-oxidoreductase | 7alpha-hydroxycholesterol + NADP+ -> 7alpha-hydroxycholest-4-en-3-one + H+ + NADPH | endoplasmic reticulum | 1.1.1.181 | HSD3B7 | 12679481
7alpha-Hydroxy-5beta-cholestan-3-one:NADP+ delta4-oxidoreductase | 7alpha,12alpha-dihydroxycholest-4-en-3-one + H+ + NADPH -> 7alpha,12alpha-dihydroxy-5beta-cholestan-3-one + NADP+ | cytosol | 1.3.1.3, 1.3.99.6 | AKR1D1 | 7508385
3alpha,7alpha,12alpha-Trihydroxy-5beta-cholestane:NAD+ oxidoreductase (B-specific) | 7alpha,12alpha-dihydroxy-5beta-cholestan-3-one + H+ + NADH -> 5beta-cholestan-3alpha,7alpha,12alpha-triol + NAD+ | cytosol | 1.1.1.50 | AKR1C4 | 1591235, 3459552
MAR01604 | 5beta-cholestan-3alpha,7alpha,12alpha-triol + H+ + NADPH + O2 -> 5beta-cholestane-3alpha,7alpha,12alpha,26-tetrol + H2O + NADP+ | cytosol | 1.14.13.15 | CYP27A1 | 1591235, 271969, 4026854, 7077149
MAR01608 | 5beta-cholestane-3alpha,7alpha,12alpha,26-tetrol + NAD+ -> 3alpha,7alpha,12alpha-trihydroxy-5beta-cholestan-26-al + H+ + NADH | cytosol | 1.14.13.15 | CYP27A1 | 1591235, 6338006
3alpha,7alpha,12alpha-Trihydroxy-5beta-cholestan-26-al:NAD+ 26-oxidoreductase | 3alpha,7alpha,12alpha-trihydroxy-5beta-cholestan-26-al + H2O + NAD+ -> 3alpha,7alpha,12alpha-trihydroxy-5beta-cholestanate + 2 H+ + NADH | cytosol | 1.14.13.15 | CYP27A1 | 1591235, 5723340, 5914340
3alpha,7alpha,12alpha-trihydroxy-5beta-cholestanoate:CoA ligase (AMP-forming) | 3alpha,7alpha,12alpha-trihydroxy-5beta-cholestanate + ATP + CoA -> 25(R)THCA-CoA + AMP + PPi | cytosol | 6.2.1.7 | SLC27A5 or SLC27A2 | 10479480, 10749848, 11980911
MAR03210 | H2O + NADP+ + 3alpha,7alpha,12alpha-trihydroxy-5beta-cholestan-27-al <-> 3alpha,7alpha,12alpha-trihydroxy-5beta-cholestanate + 2 H+ + NADPH | cytosol | - | - | 9210654, 9660774
Aldehyde Dehydrogenase (NAD+) | 3alpha,7alpha,12alpha-trihydroxy-5beta-cholestanate + 2 H+ + NADH <-> H2O + NAD+ + 3alpha,7alpha,12alpha-trihydroxy-5beta-cholestan-27-al | cytosol | 1.2.1.3 | ALDH3A1 or ALDH9A1 | 1591235
MAR03774 | 5beta-cholestane-3alpha,7alpha,12alpha,27,27-pentaol <-> H2O + 3alpha,7alpha,12alpha-trihydroxy-5beta-cholestan-27-al | cytosol | - | - | 9210654, 9660774
MAR01803 | 3alpha,7alpha,12alpha-trihydroxy-5beta-cholestan-26-al + H+ + NADH <-> 5beta-cholestane-3alpha,7alpha,12alpha,27-tetraol + NAD+ | cytosol | 1.14.13.15 | CYP27A1 | 9660774
MAR01804 | 5beta-cholestane-3alpha,7alpha,12alpha,27-tetraol + H+ + NADPH + O2 -> 5beta-cholestane-3alpha,7alpha,12alpha,27,27-pentaol + H2O + NADP+ | cytosol | 1.14.13.- | CYP2E1 or CYP27A1 | 9210654, 9660774
MAR03766 | 5beta-cholestane-3alpha,7alpha,12alpha,26-tetrol + H+ + NADPH + O2 -> 5beta-cholestane-3alpha,7alpha,12alpha,27,27-pentaol + H2O + NADP+ | cytosol | - | - | 9210654, 9660774
Quinine 3-Monooxygenase | 5beta-cholestan-3alpha,7alpha,12alpha-triol + H+ + NADPH + O2 -> H2O + NADP+ + 5beta-cholestane-3alpha,7alpha,12alpha,25-tetrol | cytosol | 1.14.13.67 | - | 10706592, 11454857, 9931427
Quinine 3-Monooxygenase | H+ + NADPH + O2 + 5beta-cholestane-3alpha,7alpha,12alpha,25-tetrol -> H2O + NADP+ + 5beta-cholestane-3alpha,7alpha,12alpha,23,25-pentol | cytosol | 1.14.13.67 | - | 10706592, 11454857, 9931427
Quinine 3-Monooxygenase | H+ + NADPH + O2 + 5beta-cholestane-3alpha,7alpha,12alpha,25-tetrol -> H2O + NADP+ + 5beta-cholestane-3alpha,7alpha,12alpha,24r,25-pentol | cytosol | 1.14.13.67 | - | 10706592, 11454857, 9931427
Quinine 3-Monooxygenase | H+ + NADPH + O2 + 5beta-cholestane-3alpha,7alpha,12alpha,25-tetrol -> H2O + NADP+ + 5beta-cholestane-3alpha,7alpha,12alpha,25,27-pentol | cytosol | 1.14.13.67 | - | 10706592, 11454857, 9931427
3alpha,7alpha,12alpha-Trihydroxy-5beta-cholestane:NADP+ oxidoreductase (B-specific) | 7alpha,12alpha-dihydroxy-5beta-cholestan-3-one + H+ + NADPH -> 5beta-cholestan-3alpha,7alpha,12alpha-triol + NADP+ | cytosol | 1.1.1.50, 1.1.1.213 | AKR1C2 or AKR1C1 or AKR1C3 or AKR1C4 | 1591235, 3459552
MAR01605 | 5beta-cholestan-3alpha,7alpha,12alpha-triol + H+ + NADPH + O2 -> 5beta-cholestane-3alpha,7alpha,12alpha,26-tetrol + H2O + NADP+ | mitochondria | 1.14.13.15 | CYP27A1 | 1708392, 2019602, 9660774
MAR01609 | 5beta-cholestane-3alpha,7alpha,12alpha,26-tetrol + NAD+ -> 3alpha,7alpha,12alpha-trihydroxy-5beta-cholestan-26-al + H+ + NADH | mitochondria | 1.14.13.15 | CYP27A1 | -
MAR01613 | 3alpha,7alpha,12alpha-trihydroxy-5beta-cholestan-26-al + NADH + O2 -> 3alpha,7alpha,12alpha-trihydroxy-5beta-cholestanate + H2O + NAD+ | mitochondria | 1.14.13.15 | CYP27A1 | -
MAR03214 | 3alpha,7alpha,12alpha-trihydroxy-5beta-cholestan-27-al + H2O + NADP+ <-> 3alpha,7alpha,12alpha-trihydroxy-5beta-cholestanate + 2 H+ + NADPH | mitochondria | - | CYP27A1 | 9210654, 9660774
Aldehyde Dehydrogenase (NAD+) | 3alpha,7alpha,12alpha-trihydroxy-5beta-cholestanate + 2 H+ + NADH -> 3alpha,7alpha,12alpha-trihydroxy-5beta-cholestan-27-al + H2O + NAD+ | mitochondria | 1.2.1.3 | ALDH2 or ALDH1B1 or ALDH7A1 | 1591235
MAR01806 | 3alpha,7alpha,12alpha-trihydroxy-5beta-cholestan-27-al + H+ + NADH <-> 5beta-cholestane-3alpha,7alpha,12alpha,27-tetraol + NAD+ | mitochondria | 1.14.13.15 | CYP27A1 | 9660774
MAR01802 | 5beta-cholestan-3alpha,7alpha,12alpha-triol + H+ + NADPH + O2 <-> 5beta-cholestane-3alpha,7alpha,12alpha,27-tetraol + H2O + NADP+ | mitochondria | 1.14.13.- | CYP2E1 or CYP27A1 | 9660774, 9660774, 9210654
MAR01805 | 5beta-cholestane-3alpha,7alpha,12alpha,27-tetraol + H+ + NADPH + O2 -> 5beta-cholestane-3alpha,7alpha,12alpha,27,27-pentaol + H2O + NADP+ | mitochondria | 1.14.13.- | CYP2E1 or CYP27A1 | 9210654, 9660774
MAR01807 | 3alpha,7alpha,12alpha-trihydroxy-5beta-cholestan-27-al + H2O <-> 5beta-cholestane-3alpha,7alpha,12alpha,27,27-pentaol | mitochondria | 1.14.13.15 | CYP27A1 | 9210654, 9660774
MAR03209 | 5beta-cholestane-3alpha,7alpha,12alpha,26-tetrol + NAD+ <-> 3alpha,7alpha,12alpha-trihydroxy-5beta-cholestan-27-al + H+ + NADH | mitochondria | 1.14.13.67 | CYP27A1 | 9660774
MAR01614 | 3alpha,7alpha,12alpha-trihydroxy-5beta-cholestan-26-al + NADPH + O2 -> 3alpha,7alpha,12alpha-trihydroxy-5beta-cholestanate + H2O + NADP+ | mitochondria | 1.14.13.15 | CYP27A1 | 1708392, 9660774
MAR01610 | 5beta-cholestane-3alpha,7alpha,12alpha,26-tetrol + NADP+ -> 3alpha,7alpha,12alpha-trihydroxy-5beta-cholestan-26-al + H+ + NADPH | mitochondria | 1.14.13.15 | CYP27A1 | 1708392, 9660774
MAR03768 | 5beta-cholestane-3alpha,7alpha,12alpha,26-tetrol + H+ + NADPH + O2 -> 5beta-cholestane-3alpha,7alpha,12alpha,27,27-pentaol + H2O + NADP+ | mitochondria | - | CYP27A1 | 9210654, 9660774
3alpha,7alpha,12alpha-trihydroxy-5beta-cholestanoate:CoA ligase (AMP-forming) | 3alpha,7alpha,12alpha-trihydroxy-5beta-cholestanate + ATP + CoA -> 25(R)THCA-CoA + AMP + PPi | endoplasmic reticulum | 6.2.1.7 | SLC27A5 or SLC27A2 | 10198260, 3183523, 8301225
Alpha-Methylacyl Coenzyme A Racemase | 25(R)THCA-CoA -> 25(S)THCA-CoA | endoplasmic reticulum | 5.1.99.4 | AMACR | -
3alpha,7alpha,12alpha-trihydroxy-5beta-cholestanoate:CoA ligase (AMP-forming) | 3alpha,7alpha,12alpha-trihydroxy-5beta-cholestanate + ATP + CoA -> 25(R)THCA-CoA + AMP + PPi | peroxisome | 6.2.1.7 | SLC27A5 or SLC27A2 | -
3alpha,7alpha,12alpha-trihydroxy-5beta-cholestan-26-oyl-CoA 25-epimerase | 25(R)THCA-CoA -> 25(S)THCA-CoA | peroxisome | 5.1.99.4 | AMACR | 11864182, 11060344, 10709654, 11060344, 11060344
MAR01638 | 25(S)THCA-CoA + FADH2 + O2 -> 3alpha,7alpha,12alpha-trihydroxy-5beta-cholest-24-enoyl-CoA + FAD + 2 H2O | peroxisome | 1.3.3.6, 1.17.99.- | ACOX3 or ACOX1 | 11356170, 8943006
(24R,25R)-3alpha,7alpha,12alpha,24-tetrahydroxy-5beta-cholestanoyl-CoA hydro-lyase [(24E)-3alpha,7alpha,12alpha-trihydroxy-5beta-cholest-24-enoyl-CoA-forming] | 3alpha,7alpha,12alpha-trihydroxy-5beta-cholest-24-enoyl-CoA + H2O -> (24R,25R)3alpha,7alpha,12alpha,24-tetrahydroxy-5beta-cholestanoyl-CoA | peroxisome | 4.2.1.107 | ACAA1 and EHHADH and HSD17B4 | 8902629, 10709654
(24R,25R)-3alpha,7alpha,12alpha,24-tetrahydroxy-5beta-cholestanoyl-CoA:NAD+ oxidoreductase | (24R,25R)3alpha,7alpha,12alpha,24-tetrahydroxy-5beta-cholestanoyl-CoA + NAD+ -> 3alpha,7alpha,12alpha-trihydroxy-5beta-24-oxocholestanoyl-CoA + H+ + NADH | peroxisome | 1.1.1.35, 1.1.1.211 | ACAA1 and EHHADH and HSD17B4 | 11330072, 10709654
3alpha,7alpha,12alpha-trihydroxy-5beta-cholanoyl-CoA:propanoyl-CoA C-acyltransferase | 3alpha,7alpha,12alpha-trihydroxy-5beta-24-oxocholestanoyl-CoA + CoA -> choloyl-CoA + propanoyl-CoA | peroxisome | 2.3.1.176, 2.3.1.16 | ACAA1 or SCP2 or MYO5B | 1121274, 11356164, 6378901
choloyl-CoA hydrolase | choloyl-CoA + H2O -> cholate + CoA + H+ | peroxisome | 3.1.2.27 | ACOT8 | 11454857, 10944470, 10817395, 11673457
Choloyl-CoA:glycine N-choloyltransferase | choloyl-CoA + taurine -> CoA + taurocholate | peroxisome | 2.3.1.65 | BAAT | 10884298, 12239217, 12543708, 15026425, 3741411, 6884990
Bile Acid Coenzyme A: Amino Acid N-Acyltransferase | choloyl-CoA + glycine -> CoA + glycocholate | peroxisome | 2.3.1.65 | BAAT | -
MAR01659 | ATP [cytosol] + choloyl-CoA [cytosol] + H2O [cytosol] -> ADP [cytosol] + choloyl-CoA [peroxisome] + H+ [cytosol] + Pi [cytosol] | several | - | IDH3G or PDZD4 or ABCD1 or SLC6A8 or PNCK or SRPK3 or BCAP31 | 18619829, 6469982
choloyl-CoA hydrolase | choloyl-CoA + H2O -> cholate + CoA + H+ | cytosol | 3.1.2.27 | ACOT8 | 10884298
MAR01830 | cholate + H2O + NADP+ -> 3alpha,12alpha-dihydroxy-5beta-cholanate + H+ + NADPH + O2 | cytosol | 1.14.13.17 | CYP7A1 | 12393855, 11344576
MAR01832 | 3alpha,12alpha-dihydroxy-5beta-cholanate + ATP + CoA -> AMP + deoxycholoyl-CoA + PPi | cytosol | 6.2.1.7 | SLC27A5 or SLC27A2 | 6639941
MAR01835 | CoA + H+ + taurodeoxycholate <-> deoxycholoyl-CoA + taurine | cytosol | 2.3.1.65 | BAAT | 11980911, 11980911, 10884298
MAR10069 | deoxycholoyl-CoA + glycine -> CoA + glycodeoxycholate | cytosol | - | - | -
Glycodeoxycholate amidohydrolase | 3alpha,12alpha-dihydroxy-5beta-cholanate + glycine + H+ <-> glycodeoxycholate + H2O | cytosol | 3.5.1.24 | - | -
Glycodeoxycholic acid sulfotransferase | glycodeoxycholate + PAPS -> H+ + PAP + Glycodeoxycholic acid 3-sulfate | cytosol | 2.8.2.14 | SULT2A1 | 16949895, 19131563, 25210150
3'-Phosphoadenylylsulfate:taurolithocholate sulfotransferase | PAPS + taurolithocholate <-> H+ + PAP + sulfotaurolithocholate | cytosol | 2.8.2.14 | SULT2A1 | -
Choloyl-CoA:glycine N-choloyltransferase | choloyl-CoA + taurine -> CoA + taurocholate | cytosol | 2.3.1.65 | BAAT | 10884298, 12239217, 12543708, 15026425, 3741411, 6884990
Taurocholic acid sulfotransferase | PAPS + taurocholate -> H+ + PAP + Taurocholic acid 3-sulfate | cytosol | 2.8.2.14 | SULT2A1 | 16949895, 19131563, 25210150
3alpha,7alpha-dihydroxy-5beta-cholanoyl-CoA:taurine N-choloyltransferase | chenodeoxycholoyl-CoA + taurine -> CoA + taurochenodeoxycholate | cytosol | 2.3.1.65 | BAAT | 12810727, 6884990
Taurochenodeoxycholic acid 6alpha-hydroxylase | NADPH + O2 + taurochenodeoxycholate -> H2O + NADP+ + Taurohyocholic acid; N-(3alpha,6alpha,7alpha-Trihydroxy-5beta-cholan-24-oyl)taurine | cytosol | 1.14.13.97 | CYP3A4 | 10216279, 17263554
Taurochenodeoxycholic acid sulfotransferase | PAPS + taurochenodeoxycholate -> H+ + PAP + Taurochenodeoxycholic acid 3-sulfate | cytosol | 2.8.2.14 | SULT2A1 | 16949895, 19131563, 25210150
MAR01841 | ATP + lithocholate + taurine -> AMP + H+ + PPi + taurolithocholate | cytosol | 6.2.1.-, 2.3.1.65 | BAAT | 11980911, 11980911
hypotaurine:NAD+ oxidoreductase | H+ + NADH + taurine -> H2O + hypotaurine + NAD+ | cytosol | 1.8.1.3 | - | 13979247, 16680556, 7295801 Closed in the default model.
MAR08759 | 2 hypotaurine + O2 -> 2 taurine | cytosol | - | - | - Closed in the default model.
Formation of Tauroursodeoxycholate | taurine + Ursodeoxycholyl Coenzyme A -> CoA + tauroursodeoxycholate | cytosol | - | BAAT | 11344576, 6631218
Transport of Bile Acid, Tauroursodeoxycholate, Active Transport | ATP [cytosol] + H2O [cytosol] + tauroursodeoxycholate [cytosol] -> ADP [cytosol] + H+ [cytosol] + Pi [cytosol] + tauroursodeoxycholate [extracellular] | several | - | ABCB11 or ABCC3 or ABCC11 | 19498215
Tauroursodeoxycholic acid sulfotransferase | PAPS + tauroursodeoxycholate -> H+ + PAP + Tauroursodeoxycholic acid 3-sulfate | cytosol | 2.8.2.14 | SULT2A1 | 16949895, 19131563, 25210150
MAR10093 | taurine + alpha-muricholoyl-CoA -> CoA + H+ + tauro-alpha-muricholic acid | cytosol | - | - | 12810727, 6884990
MAR10096 | taurine + beta-muricholoyl-CoA -> CoA + H+ + tauro-beta-muricholic acid | cytosol | - | - | 12810727, 6884990
MAR10099 | taurine + omega-muricholoyl-CoA -> CoA + H+ + tauro-omega-muricholic acid | cytosol | - | - | 12810727, 6884990
MAR10107 | taurine + hyocholoyl-CoA -> CoA + H+ + taurohyocholic acid | cytosol | - | - | 12810727, 6884990
MAR10113 | taurine + dehydrocholoyl-CoA -> CoA + H+ + taurodehydrocholic acid | cytosol | - | - | 12810727, 6884990
MAR10123 | taurine + hyodeoxycholoyl-CoA -> CoA + H+ + tauro-hyodeoxycholic acid | cytosol | - | - | -
MAR10130 | taurine + ursodeoxycholoyl-CoA -> CoA + tauroursodeoxycholate | cytosol | - | - | -
3-dehydro-deoxycholic acid formation | 3alpha,12alpha-dihydroxy-5beta-cholanate + H+ + NADPH + O2 -> 2 H2O + NADP+ + 3-dehydro-Deoxycholate | cytosol | 1.14.13.97 | CYP3A4 | 15708356, 17263554
UDP-Glucuronosyltransferase (UGT) cytosolic (deoxycholic acid) | 3alpha,12alpha-dihydroxy-5beta-cholanate + UDP-glucuronate -> UDP + Deoxycholic acid-24glucuronide, CDA-24G | cytosol | 2.4.1.17 | UGT2B7 or UGT2A1 | 23756265, 21995321
UDP-Glucuronosyltransferase (UGT) cytosolic (deoxycholic acid) | 3alpha,12alpha-dihydroxy-5beta-cholanate + UDP-glucuronate -> UDP + Deoxycholic acid-3glucuronide, CDA-3G | cytosol | 2.4.1.17 | UGT2B7 or UGT2A1 | 23756265, 21995321
Deoxycholic acid sulfotransferase | 3alpha,12alpha-dihydroxy-5beta-cholanate + PAPS -> H+ + PAP + Deoxycholic acid 3-sulfate | cytosol | 2.8.2.14 | SULT2A1 | 16949895, 19131563, 25210150
3-dehydrocholic acid formation | cholate + H+ + NADPH + O2 -> 2 H2O + NADP+ + 3-Dehydrocholic acid; 3oxo-7alpha,12alpha-Dihydroxy-5beta-cholan-24-oic acid | cytosol | 1.14.13.97 | CYP3A4 | 15708356, 17263554
UDP-Glucuronosyltransferase (UGT) cytosolic (cholic acid) | cholate + UDP-glucuronate -> UDP + Cholic acid-24glucuronide, CA-24G | cytosol | 2.4.1.17 | UGT2A1 | 10529008, 8244999, 21995321, 23756265
Cholic acid sulfotransferase | cholate + PAPS -> H+ + PAP + Cholic acid 3-sulfate | cytosol | 2.8.2.14 | SULT2A1 | 16949895, 19131563, 25210150
Choloyl-CoA:glycine N-choloyltransferase | choloyl-CoA + glycine -> CoA + glycocholate | cytosol | 2.3.1.65 | BAAT | 10884298, 12239217, 12543708, 15026425, 3741411, 6884990
Glycocholic acid sulfotransferase | glycocholate + PAPS -> H+ + PAP + Glycocholic acid 3-sulfate | cytosol | 2.8.2.14 | SULT2A1 | 16949895, 19131563, 25210150
MAR01682 | 5beta-cholestane-3alpha,7alpha-diol + H+ + NADPH + O2 -> 5beta-cholestane-3alpha,7alpha,26-triol + H2O + NADP+ | mitochondria | 1.14.13.15 | CYP27A1 | 1708392, 2019602, 9660774
MAR01685 | 5beta-cholestane-3alpha,7alpha,26-triol + NADP+ -> 3alpha,7alpha-dihydroxy-5beta-cholestan-26-al + H+ + NADPH | mitochondria | 1.14.13.15 | CYP27A1 | 1708392, 9660774
MAR01693 | 3alpha,7alpha-dihydroxy-5beta-cholestan-26-al + NADPH + O2 -> 3alpha,7alpha-dihydroxy-5beta-cholestanate + H2O + NADP+ | mitochondria | 1.14.13.15 | CYP27A1 | 1708392, 9660774
MAR02891 | 3alpha,7alpha-dihydroxy-5beta-cholestan-26-al + H2O + NADP+ <-> 3alpha,7alpha-dihydroxy-5beta-cholestanate + 2 H+ + NADPH | mitochondria | 1.14.13.67 | CYP27A1 | 9660774
MAR02885 | 5beta-cholestane-3alpha,7alpha,26-triol + NAD+ <-> 3alpha,7alpha-dihydroxy-5beta-cholestan-26-al + H+ + NADH | mitochondria | 1.5.3.11 | CYP27A1 | 9660774
5-Beta-Cytochrome P450, Family 27, Subfamily A, Polypeptide 1 | 5beta-cholestane-3alpha,7alpha,26-triol + H+ + NADPH + O2 -> 3alpha,7alpha-dihydroxy-5beta-cholestan-26-al + 2 H2O + NADP+ | mitochondria | 1.14.13.15 | CYP27A1 | -
MAR01687 | 5beta-cholestane-3alpha,7alpha-diol + H+ + NADPH + O2 -> 5beta-cholestane-3alpha,7alpha,27-triol + H2O + NADP+ | mitochondria | 1.14.15.15 | CYP27A1 | 11454857
MAR01689 | 5beta-cholestane-3alpha,7alpha,27-triol + NAD+ -> 3alpha,7alpha-dihydroxy-5beta-cholestan-27-al + H+ + NADH | mitochondria | 1.14.15.15 | CYP27A1 | 9660774
MAR01691 | 3alpha,7alpha-dihydroxy-5beta-cholestan-27-al + H2O + NADP+ -> 3alpha,7alpha-dihydroxy-5beta-cholestanate + 2 H+ + NADPH | mitochondria | 1.14.13.15 | CYP27A1 | 9660774
3alpha,7alpha-dihydroxy-5beta-cholestanate:CoA ligase (AMP-forming) | 3alpha,7alpha-dihydroxy-5beta-cholestanate + ATP + CoA -> 25(R)DHCA-CoA + AMP + PPi | endoplasmic reticulum | 6.2.1.28, 6.2.1.7 | SLC27A5 or SLC27A2 | 10198260, 12543708, 3183523
Alpha-Methylacyl Coenzyme A Racemase (Reductase) | 25(R)DHCA-CoA + 0.5 O2 -> H2O + 3alpha,7alpha-dihydroxy-5beta-cholest-24-enoyl-CoA | endoplasmic reticulum | 5.1.99.4 | AMACR | -
3alpha,7alpha-dihydroxy-5beta-cholestanate:CoA ligase (AMP-forming) | 3alpha,7alpha-dihydroxy-5beta-cholestanate + ATP + CoA -> 25(R)DHCA-CoA + AMP + PPi | peroxisome | 6.2.1.28, 6.2.1.7 | SLC27A5 or SLC27A2 | 10198260, 12543708, 3183523
3alpha,7alpha-dihydroxy-5beta-cholestanoyl-CoA 25-epimerase | 25(R)DHCA-CoA <-> 25(S)DHCA-CoA | peroxisome | 5.1.99.4 | AMACR | 7649182, 11060344, 10655068
MAR01704 | 25(S)DHCA-CoA + FAD -> 3alpha,7alpha-dihydroxy-5beta-cholest-24-enoyl-CoA + FADH2 | peroxisome | 1.17.99.3 | ACOX2 | 8943006, 8387517
(24R,25R)-3alpha,7alpha,24-trihydroxy-5beta-cholestanoyl-CoA hydro-lyase [(24E)-3alpha,7alpha-Dihydroxy-5beta-cholest-24-enoyl-CoA-forming] | 3alpha,7alpha-dihydroxy-5beta-cholest-24-enoyl-CoA + H2O -> (24R,25R)3alpha,7alpha,24-trihydroxy-5beta-cholestanoyl-CoA | peroxisome | 4.2.1.107 | EHHADH or HSD17B4 | 8902629, 19357427
(24R,25R)-3alpha,7alpha,24-trihydroxy-5beta-cholestanoyl-CoA:NAD+ oxidoreductase | (24R,25R)3alpha,7alpha,24-trihydroxy-5beta-cholestanoyl-CoA + NAD+ -> 3alpha,7alpha-dihydroxy-24-oxo-5beta-cholestanoyl coa + H+ + NADH | peroxisome | 4.2.1.107 | ACAA1 and EHHADH and HSD17B4 | 8902629
Propanoyl-CoA:acetyl-CoA C-acyltransferase | 3alpha,7alpha-dihydroxy-24-oxo-5beta-cholestanoyl coa + CoA -> chenodeoxycholoyl-CoA + propanoyl-CoA | peroxisome | 2.3.1.176, 2.3.1.154 | ACAA1 or SCP2 or MYO5B | 1703300, 10706581
chenodeoxycholoyl-CoA hydrolase | chenodeoxycholoyl-CoA + H2O -> chenodiol + CoA + H+ | peroxisome | 3.1.2.2 | ACOT7 or ACOT2 or BAAT or ACOT4 or ACOT1 or ACOT6 | 11673457, 11454857, 10944470, 10817395
3alpha,7alpha-dihydroxy-5beta-cholanoyl-CoA:taurine N-choloyltransferase | chenodeoxycholoyl-CoA + taurine -> CoA + taurochenodeoxycholate | peroxisome | 2.3.1.65 | BAAT | 12810727, 6884990
Bile Acid Coenzyme A: Amino Acid N-Acyltransferase | chenodeoxycholoyl-CoA + glycine -> CoA + glycochenodeoxycholate | peroxisome | 2.3.1.65 | BAAT | -
Hydroxysteroid (17-Beta) Dehydrogenase 4 | (24R,25R)3alpha,7alpha,24-trihydroxy-5beta-cholestanoyl-CoA + 2 H+ + 2 NADPH + O2 -> 3alpha,7alpha-dihydroxy-5beta-cholest-24-enoyl-CoA + 3 H2O + 2 NADP+ | peroxisome | - | HSD17B4 | -
Peroxisomal Thiolase 2 | 7 3alpha,7alpha-dihydroxy-5beta-cholest-24-enoyl-CoA + 3 CO2 + 8 CoA + 2 H2O -> 8 propanoyl-CoA + 7 Chenodeoxyglycocholoyl Coenzyme A | peroxisome | 2.7.7.4 | SCP2 | 1703300
Bile Acid Coenzyme A: Amino Acid N-Acyltransferase | glycine + Chenodeoxyglycocholoyl Coenzyme A -> CoA + glycochenodeoxycholate | peroxisome | 2.3.1.65 | BAAT | -
Alpha-Methylacyl Coenzyme A Racemase (Reductase) | 25(R)DHCA-CoA + 0.5 O2 -> 3alpha,7alpha-dihydroxy-5beta-cholest-24-enoyl-CoA + H2O | peroxisome | 5.1.99.4 | AMACR | -
Propionyl Coenzyme A C2-Trimethyltridecanoyltransferase | 25(R)DHCA-CoA + CoA + O2 -> chenodeoxycholoyl-CoA + H2O + propanoyl-CoA | peroxisome | 2.3.1.154 | SCP2 | 10706581
chenodeoxycholate:CoA ligase (AMP-forming) | ATP + chenodiol + CoA -> AMP + chenodeoxycholoyl-CoA + PPi | endoplasmic reticulum | 6.2.1.7 | SLC27A5 or SLC27A2 | 10749848, 10884298, 15026425, 438652, 6173037
cholesterol,NADPH-hemoprotein reductase:oxygen oxidoreductase (24-hydroxylating) | cholesterol + H+ + NADPH + O2 -> 24-hydroxycholesterol + H2O + NADP+ | cytosol | 1.14.13.98 | CYP46A1 | 14640697, 10377398
MAR01737 | 24-hydroxycholesterol + H+ + NADPH + O2 -> cholest-5-ene-3beta,7alpha,24(S)-triol + H2O + NADP+ | cytosol | 1.14.13.99 | CYP39A1 | 10748047
MAR01738 | cholest-5-ene-3beta,7alpha,24(S)-triol + NAD+ -> 4-cholesten-7alpha,24(S)-diol-3-one + H+ + NADH | cytosol | 1.1.1.181 | HSD3B7 | 12679481, 11067870
MAR01739 | 4-cholesten-7alpha,24(S)-diol-3-one + H+ + NADPH + O2 -> 4-cholesten-7alpha,12alpha,24(S)-triol-3-one + H2O + NADP+ | cytosol | 1.14.13.95 | CYP8B1 | 10051404
MAR01740 | 4-cholesten-7alpha,12alpha,24(S)-triol-3-one + H+ + NADPH -> 5beta-cholestan-7alpha,12alpha,24(S)-triol-3-one + NADP+ | cytosol | 1.3.1.3 | AKR1D1 | 7508385
MAR01742 | 5beta-cholestan-7alpha,12alpha,24(S)-triol-3-one + H+ + NADPH -> 5beta-cholestan-3alpha,7alpha,12alpha,24(S)-tetrol + NADP+ | cytosol | 1.1.1.50 | AKR1C4 | 11158055
MAR01741 | 4-cholesten-7alpha,24(S)-diol-3-one + H+ + NADPH -> 5beta-cholestan-7alpha,24(S)-diol-3-one + NADP+ | cytosol | 1.3.1.3 | AKR1D1 | 7508385
MAR01743 | 5beta-cholestan-7alpha,24(S)-diol-3-one + H+ + NADPH -> 5beta-cholestan-3alpha,7alpha,24(S)-triol + NADP+ | cytosol | 1.1.1.50 | AKR1C4 | 11158055
MAR01746 | 5beta-cholestan-3alpha,7alpha,12alpha,24(S)-tetrol + H+ + NADPH + O2 -> 5beta-cholestan-3alpha,7alpha,12alpha,24(S),27-pentol + H2O + NADP+ | mitochondria | 1.14.13.15 | CYP27A1 | 1708392, 2019602, 9660774
MAR01748 | 5beta-cholestan-3alpha,7alpha,12alpha,24(S),27-pentol + H+ + NADPH + O2 -> 3alpha,7alpha,12alpha,24(S)-tetrahydroxy-5beta-cholestan-27-al + 2 H2O + NADP+ | mitochondria | 1.14.13.15 | CYP27A1 | 1708392, 9660774
MAR01750 | 3alpha,7alpha,12alpha,24(S)-tetrahydroxy-5beta-cholestan-27-al + NADPH + O2 -> H2O + NADP+ + tetraHCA | mitochondria | 1.14.13.15 | CYP27A1 | 1708392, 9660774
MAR01747 | 5beta-cholestan-3alpha,7alpha,24(S)-triol + H+ + NADPH + O2 -> 5beta-cholestan-3alpha,7alpha,24(S),27-tetrol + H2O + NADP+ | mitochondria | 1.14.13.15 | CYP27A1 | 1708392, 2019602, 9660774
MAR01749 | 5beta-cholestan-3alpha,7alpha,24(S),27-tetrol + H+ + NADPH + O2 -> 3alpha,7alpha,24(S)-trihydroxy-5beta-cholestan-27-al + 2 H2O + NADP+ | mitochondria | 1.14.13.15 | CYP27A1 | 1708392, 9660774
MAR01751 | 3alpha,7alpha,24(S)-trihydroxy-5beta-cholestan-27-al + NADPH + O2 -> 3,7,24THCA + H2O + NADP+ | mitochondria | 1.14.13.15 | CYP27A1 | 1708392, 9660774
MAR01754 | ATP + CoA + tetraHCA -> 25(R)TetraHCA-CoA + AMP + PPi | cytosol | 6.2.1.7 | SLC27A5 or SLC27A2 | 10479480, 10749848, 11980911